One subsystem of Path2Models BMID000000141009, a genome-scale metabolic model of Thermovirga lienii (strain ATCC BAA-1197 / DSM 17291 / Cas60314): 18 reactions and 21 genes.
The model assigns no subsystems; reactions are grouped by the KEGG pathway of their KEGG reaction, so a group may be only a fragment of its pathway. Arrows are two-way because the pipeline did not curate directions.

1. D-glycero-beta-D-manno-heptose-7-phosphate aldose-ketose-isomerase, EC 5.3.1.28
   sedoheptulose 7-phosphate(2-) <=> D-glycero-beta-D-manno-heptose 7-phosphate  (intracellular)
   Genes: Tlie_1238
   KEGG R05645

2. ATP:D-glycero-beta-D-manno-heptose 7-phosphate 1-phosphotransferase, EC 2.7.1.167
   H(+) + D-glycero-beta-D-manno-heptose 1,7-bisphosphate + ADP <=> D-glycero-beta-D-manno-heptose 7-phosphate + ATP  (intracellular)
   Genes: Tlie_0825
   KEGG R05646

3. D-glycero-beta-D-manno-heptose 1,7-bisphosphate 7-phosphohydrolase, EC 3.1.3.82
   D-glycero-beta-D-manno-heptose 1,7-bisphosphate + H2O <=> D-glycero-beta-D-manno-heptose 1-phosphate + phosphate  (intracellular)
   Genes: Tlie_1235
   KEGG R05647

4. ATP:D-glycero-beta-D-manno-heptose 1-phosphate adenylyltransferase, EC 2.7.7.70
   H(+) + D-glycero-beta-D-manno-heptose 1-phosphate + ATP <=> diphosphate(3-) + ADP-D-glycero-D-manno-heptose(2-)  (intracellular)
   Genes: Tlie_0825
   KEGG R05644

5. CTP:3-deoxy-D-manno-octulosonate cytidylyltransferase, EC 2.7.7.38
   H(+) + diphosphate(3-) + CMP-3-deoxy-D-manno-octulosonate <=> CTP(3-) + 3-deoxy-D-manno-octulosonate  (intracellular)
   Genes: Tlie_0558 or MetaCyc_GH7T_575_MONOMER
   KEGG R03351

6. 3-Deoxy-D-manno-octulosonate-8-phosphate 8-phosphohydrolase, EC 3.1.3.45
   phosphate + 3-deoxy-D-manno-octulosonate <=> 8-phosphonato-3-deoxy-D-manno-oct-2-ulosonate(3-) + H2O  (intracellular)
   Genes: Tlie_0551 or MetaCyc_GH7T_568_MONOMER
   KEGG R03350

7. phosphoenolpyruvate:D-arabinose-5-phosphate C-(1-carboxyvinyl)transferase (phosphate-hydrolysing, 2-carboxy-2-oxoethyl-forming), EC 2.5.1.55, 4.1.2.16
   D-arabinose 5-phosphate + H2O + phosphoenolpyruvate <=> 8-phosphonato-3-deoxy-D-manno-oct-2-ulosonate(3-) + phosphate  (intracellular)
   Genes: Tlie_0559 or MetaCyc_GH7T_576_MONOMER
   KEGG R03254

8. R05146, EC 2.3.1.-
   (KDO)2-(lauroyl)-lipid IVA + holo-[acyl-carrier protein] <=> a dodecanoyl-[acp] + (KDO)2-lipid IVA  (intracellular)
   Genes: Tlie_0411 or Tlie_0810
   KEGG R05146

9. CMP-3-deoxy-D-manno-oct-2-ulosonate:(KDO)-lipid IVA 3-deoxy-D-manno-oct-2-ulosonate transferase, EC 2.4.99.13
   H(+) + CMP + (KDO)2-lipid IVA <=> (KDO)-lipid IVA + CMP-3-deoxy-D-manno-octulosonate  (intracellular)
   Genes: Tlie_0561
   KEGG R05074, R06285

10. CMP-3-deoxy-D-manno-oct-2-ulosonate:lipid IVA 3-deoxy-D-manno-oct-2-ulosonate transferase, EC 2.4.99.12
   H(+) + (KDO)-lipid IVA + CMP <=> lipid IVA(4-) + CMP-3-deoxy-D-manno-octulosonate  (intracellular)
   Genes: Tlie_0561
   KEGG R04658

11. ATP:2,3,2',3'-tetrakis(3-hydroxytetradecanoyl)-D-glucosaminyl-beta-D-1,6-glucosaminyl-alpha-phosphate 4-O'-phosphotransferase, EC 2.7.1.130
   H(+) + lipid IVA(4-) + ADP <=> lipid A disaccharide + ATP  (intracellular)
   Genes: Tlie_0557 or MetaCyc_GH7T_574_MONOMER
   KEGG R04657

12. UDP-2,3-bis(3-hydroxytetradecanoyl)glucosamine:2,3-bis-(3-hydroxytetradecanoyl)-alpha-D-glucosaminyl-1-phosphate 2,3-bis(3-hydroxytetradecanoyl)-glucosaminyltransferase, EC 2.4.1.182
   H(+) + lipid A disaccharide + UDP <=> UDP-2,3-bis(3-hydroxytetradecanoyl)-D-glucosamine(2-) + lipid X(2-)  (intracellular)
   Genes: Tlie_0554 or Tlie_0555 or MetaCyc_GH7T_571_MONOMER
   KEGG R04606

13. UDP-2,3-bis[(3R)-3-hydroxymyristoyl]-alpha-D-glucosamine 2,3-bis[(3R)-3-hydroxymyristoyl]-beta-D-glucosaminyl 1-phosphate phosphohydrolase, EC 3.6.1.54
   2 H(+) + lipid X(2-) + UMP(2-) <=> UDP-2,3-bis(3-hydroxytetradecanoyl)-D-glucosamine(2-) + H2O  (intracellular)
   KEGG R04549

14. (3R)-3-hydroxymyristoyl-[acyl-carrier protein]:UDP-3-O-[(3R)-3-hydroxymyristoyl]-alpha-D-glucosamine N-acetyltransferase, EC 2.3.1.191
   UDP-2,3-bis(3-hydroxytetradecanoyl)-D-glucosamine(2-) + holo-[acyl-carrier protein] <=> (3R)-3-Hydroxytetradecanoyl-[acyl-carrier protein] + UDP-3-O-[(3R)-3-hydroxytetradecanoyl]-D-glucosamine(1-)  (intracellular)
   Genes: Tlie_0547
   KEGG R04550

15. (R)-3-Hydroxytetradecanoly-[acyl-carrier-protein]:UDP-N-acetyl-glucosamine 3-O-(3-hydroxytetradecanoyl)transferase, EC 2.3.1.129
   UDP-3-O-[(3R)-3-hydroxytetradecanoyl]-N-acetyl-alpha-D-glucosamine + holo-[acyl-carrier protein] <=> (3R)-3-Hydroxytetradecanoyl-[acyl-carrier protein] + UDP-N-acetyl-alpha-D-glucosamine(2-)  (intracellular)
   Genes: Tlie_0550
   KEGG R04567

16. UDP-3-O-[(3R)-3-hydroxymyristoyl]-N-acetylglucosamine amidohydrolase, EC 3.5.1.108
   H2O + UDP-3-O-[(3R)-3-hydroxytetradecanoyl]-N-acetyl-alpha-D-glucosamine <=> UDP-3-O-[(3R)-3-hydroxytetradecanoyl]-D-glucosamine(1-) + acetate  (intracellular)
   Genes: Tlie_0548 or MetaCyc_GH7T_565_MONOMER
   KEGG R04587

17. D-glycero-alpha-D-manno-heptose 1,7-bisphosphate 7-phosphohydrolase, EC 3.1.3.83
   H2O + D-glycero-alpha-D-manno-heptose 1,7-bisphosphate <=> D-glycero-alpha-D-manno-heptose 1-phosphate + phosphate  (intracellular)
   Genes: Tlie_1235
   KEGG R09771

18. D-glycero-alpha-D-manno-heptose 7-phosphate aldose-ketose-isomerase, EC 5.3.1.28
   sedoheptulose 7-phosphate(2-) <=> D-glycero-alpha-D-manno-heptose 7-phosphate  (intracellular)
   Genes: Tlie_1238
   KEGG R09769

Genes: Tlie_0558, MetaCyc_GH7T_575_MONOMER, Tlie_0551, MetaCyc_GH7T_568_MONOMER, Tlie_0557, MetaCyc_GH7T_574_MONOMER, Tlie_0554, Tlie_0555, MetaCyc_GH7T_571_MONOMER, Tlie_1238, Tlie_1235, Tlie_0825, Tlie_0411, Tlie_0810, Tlie_0561, Tlie_0559, MetaCyc_GH7T_576_MONOMER, Tlie_0547, Tlie_0548, MetaCyc_GH7T_565_MONOMER, Tlie_0550

Subsystem: Lipopolysaccharide biosynthesis